One subsystem of AGORA2 Bacillus cereus BAG3O 2, a genome-scale metabolic model of Bacillus cereus BAG3O 2, version 2.01: 16 reactions and 36 genes.

1. L-alanine dehydrogenase, EC 1.4.1.1
   L-alanine + H2O + NAD+ => H+ + NADH + Ammonium + Pyruvate  (cytosol)
   Genes: 1053182.3.293.peg or 1053182.3.918.peg or 1053182.3.4999.peg or 1053182.3.5585.peg or 1053182.3.5621.peg

2. ala-L[c]:3-oxopropanoate aminotransferase, EC 2.6.1.18
   2-methyl-3-oxopropanoate + L-alanine <=> (S)-3-aminoisobutyric acid + Pyruvate  (cytosol)
   Genes: WP_000648387.1 or WP_000312925.1

3. Alanine Racemase, EC 5.1.1.1
   L-alanine <=> D-alanine  (cytosol)
   Genes: 1053182.3.3603.peg or 1053182.3.5294.peg

4. D-alanine--D-alanine ligase (EC 6.3.2.4)
   2 D-alanine + ATP => ADP + D-Alanyl-D-alanine + H+ + phosphate  (cytosol)

5. D-Amino acid dehydrogenase, EC 1.4.99.1
   D-alanine + FAD + H2O => FADH2 + Ammonium + Pyruvate  (cytosol)
   Genes: IE1_RS14395

6. D-Aspartate:2-oxoglutarate aminotransferase
   4-hydroxy-2-oxoglutarate(2-) + D-aspartate <=> erythro-4-hydroxy-L-glutamate(1-) + Oxaloacetate  (cytosol)
   Genes: WP_000648387.1 or WP_000312925.1

7. Aspartate Transaminase, EC 2.6.1.1
   2-Oxoglutarate + L-aspartate <=> L-glutamate + Oxaloacetate  (cytosol)
   Genes: 1053182.3.1774.peg or 1053182.3.2544.peg or 1053182.3.2857.peg or 1053182.3.2923.peg or 1053182.3.3044.peg or 1053182.3.3067.peg or 1053182.3.3680.peg or 1053182.3.4052.peg

8. D-Aspartate Oxidase
   D-aspartate + H2O + O2 => Hydrogen peroxide + Ammonium + Oxaloacetate  (cytosol)
   Genes: WP_001215268.1

9. N-Acetyl-L-Aspartate Amidohydrolase, EC 3.5.1.15
   N-acetyl-L-aspartate(2-) + H2O => Acetate + L-aspartate  (cytosol)
   Genes: IE1_RS17195

10. Argininosuccinate Synthase, EC 6.3.4.5
   L-aspartate + ATP + L-citrulline => AMP + N(omega)-(L-Arginino)succinate + H+ + Diphosphate  (cytosol)
   Genes: 1053182.3.912_23.peg

11. Argininosuccinate Lyase, EC 4.3.2.1
   N(omega)-(L-Arginino)succinate <=> L-arginine + Fumarate  (cytosol)
   Genes: 1053182.3.1981_26.peg or 1053182.3.5257_25.peg or 1053182.3.913_26.peg

12. Asparagine Synthase (Glutamine-Hydrolysing), EC 6.3.5.4
   L-aspartate + ATP + L-glutamine + H2O => AMP + L-asparagine + L-glutamate + H+ + Diphosphate  (cytosol)
   Genes: 1053182.3.2495_11.peg or 1053182.3.3466_12.peg or 1053182.3.3898_11.peg or 1053182.3.4430_14.peg

13. L-Asparagine Amidohydrolase / Cyanoamino Acid Metabolism / Nitrogen Metabolism Ec:3.5.1.1 Ec:3.5.1.38
   L-asparagine + H2O => L-aspartate + Ammonium  (cytosol)
   Genes: 1053182.3.2476_16.peg or 1053182.3.4101_15.peg

14. asparagine synthetase, EC 6.3.1.1
   L-aspartate + ATP + Ammonium => AMP + L-asparagine + H+ + Diphosphate  (cytosol)
   Genes: 1053182.3.3843.peg

15. L Aspartate ammonia ligase ADP forming, irreversible
   L-aspartate + ATP + Ammonium => ADP + L-asparagine + H+ + phosphate  (cytosol)
   Genes: WP_000287883.1

16. L-aspartase, EC 4.3.1.1
   L-aspartate => Fumarate + Ammonium  (cytosol)
   Genes: WP_000562130.1 or IE1_RS12430 or WP_001251911.1 or IE1_RS24725

Genes: 1053182.3.293.peg, 1053182.3.918.peg, 1053182.3.4999.peg, 1053182.3.5585.peg, 1053182.3.5621.peg, 1053182.3.3603.peg, 1053182.3.5294.peg, 1053182.3.1981_26.peg, 1053182.3.5257_25.peg, 1053182.3.913_26.peg, 1053182.3.912_23.peg, 1053182.3.2495_11.peg, 1053182.3.3466_12.peg, 1053182.3.3898_11.peg, 1053182.3.4430_14.peg, 1053182.3.3843.peg, WP_000287883.1, WP_000562130.1, IE1_RS12430, WP_001251911.1, IE1_RS24725, 1053182.3.1774.peg, 1053182.3.2544.peg, 1053182.3.2857.peg, 1053182.3.2923.peg, 1053182.3.3044.peg, 1053182.3.3067.peg, 1053182.3.3680.peg, 1053182.3.4052.peg, IE1_RS14395, WP_000648387.1, WP_000312925.1, WP_001215268.1, IE1_RS17195, 1053182.3.2476_16.peg, 1053182.3.4101_15.peg

Subsystem: Alanine and aspartate metabolism